EMBL GEMs Christensenella minuta DSM 22607: Citric Acid Cycle
Organism: Christensenella minuta DSM 22607
8 reactions and 7 genes.
The model file names no subsystems; reactions are grouped by the subsystem or pathway that their identifiers have in BiGG, VMH, KEGG or MetaCyc, so a group may be only a fragment of its pathway.

1. Fumarase, EC 4.2.1.2
   Fumarate + H2O <=> L-Malate  (cytosol)
   Genes: fumC

2. Malate dehydrogenase, EC 1.1.1.37
   L-Malate + Nicotinamide adenine dinucleotide <=> H+ + Nicotinamide adenine dinucleotide - reduced + Oxaloacetate  (cytosol)
   Genes: B1H56_RS01470

3. Citrate synthase, EC 2.3.3.3
   Acetyl-CoA + H2O + Oxaloacetate => Citrate + Coenzyme A + H+  (cytosol)
   Genes: B1H56_RS03615 or B1H56_RS14165

4. Aconitase, EC 4.2.1.3
   Citrate <=> Isocitrate  (cytosol)
   Genes: B1H56_RS00375

5. Aconitase (half-reaction B, Isocitrate hydro-lyase), EC 4.2.1.3
   Cis-Aconitate + H2O <=> Isocitrate  (cytosol)
   Genes: B1H56_RS00375

6. Isocitrate dehydrogenase (NADP), EC 1.1.1.42
   Isocitrate + Nicotinamide adenine dinucleotide phosphate <=> 2-Oxoglutarate + CO2 + Nicotinamide adenine dinucleotide phosphate - reduced  (cytosol)
   Genes: B1H56_RS05260

7. Aconitase (half-reaction A, Citrate hydro-lyase), EC 4.2.1.3
   Citrate <=> Cis-Aconitate + H2O  (cytosol)
   Genes: B1H56_RS00375

8. Succinate dehydrogenase, EC 1.3.5.1
   Flavin adenine dinucleotide reduced + Fumarate => Flavin adenine dinucleotide oxidized + Succinate  (cytosol)
   Genes: B1H56_RS03005

Genes: B1H56_RS00375, B1H56_RS03615, B1H56_RS14165, fumC, B1H56_RS05260, B1H56_RS01470, B1H56_RS03005